One subsystem of Lactobacillus pentosus MP-10 (Tjmoutinho/Lactobacillus), a genome-scale metabolic model of Lactiplantibacillus pentosus: 48 reactions and 47 genes.
The model file names no subsystems; reactions are grouped by the subsystem or pathway that their identifiers have in BiGG, VMH, KEGG or MetaCyc, so a group may be only a fragment of its pathway.

1. ATP phosphohydrolase (protein-secreting), EC 3.6.1.15, 3.6.1.3, 3.6.1.5
   H2O + ATP → ADP + Phosphate + H+  (cytosol)
   Genes: 1028490_._4_._peg_._1114 or 1028490_._4_._peg_._647

2. Adenosine 3',5'-phosphate 5'-nucleotidohydrolase, EC 3.1.4.17, 3.1.4.53
   H2O + cAMP ⇌ AMP + H+  (cytosol)
   Genes: 1028490_._4_._peg_._3300

3. ATP:adenylylsulfate 3'-phosphotransferase, EC 2.7.1.25
   ATP + APS ⇌ ADP + 3-phosphoadenylylsulfate + H+  (cytosol)
   Genes: 1028490_._4_._peg_._1598

4. guanosine-3',5'-bis(diphosphate) 3'-diphosphohydrolase, EC 3.1.7.2
   H2O + Guanosine 3',5'-bis(diphosphate) → PPi + GDP  (cytosol)
   Genes: 1028490_._4_._peg_._2161

5. ATP:AMP phosphotransferase, EC 2.7.4.3
   ATP + AMP + H+ ⇌ 2 ADP  (cytosol)
   Genes: 1028490_._4_._peg_._1240

6. 2'-Deoxyguanosine 5'-triphosphate:oxydized-thioredoxin 2'-oxidoreductase, EC 1.17.4.2
   GTP + trdrd → H2O + dGTP + trdox  (cytosol)
   Genes: 1028490_._4_._peg_._3008

7. ATP:dGDP phosphotransferase, EC 2.7.4.6
   ATP + dGDP ⇌ ADP + dGTP  (cytosol)
   Genes: 1028490_._4_._peg_._472

8. ATP:deoxyguanosine 5'-phosphotransferase, EC 2.7.1.113
   ATP + Deoxyguanosine ⇌ ADP + H+ + dGMP  (cytosol)
   Genes: ((1028490_._4_._peg_._1205 or 1028490_._4_._peg_._1504) and (1028490_._4_._peg_._1205 or 1028490_._4_._peg_._1504)) or (1028490_._4_._peg_._1205 or 1028490_._4_._peg_._1504)

9. ATP:(d)GMP phosphotransferase, EC 2.7.4.12, 2.7.4.8
   ATP + H+ + dGMP ⇌ ADP + dGDP  (cytosol)
   Genes: 1028490_._4_._peg_._1822 or 1028490_._4_._peg_._1822

10. Adenosine ribohydrolase, EC 3.2.2.1, 3.2.2.7, 3.2.2.8
   H2O + Adenosine ⇌ D-Ribose + Adenine  (cytosol)
   Genes: 1028490_._4_._peg_._2704 or (1028490_._4_._peg_._3755 or 1028490_._4_._peg_._3756)

11. Xanthosine ribohydrolase, EC 3.2.2.1, 3.2.2.8
   H2O + Xanthosine ⇌ D-Ribose + XAN  (cytosol)
   Genes: 1028490_._4_._peg_._2704

12. Inosine ribohydrolase, EC 3.2.2.1, 3.2.2.2, 3.2.2.8
   H2O + Inosine ⇌ D-Ribose + HYXN  (cytosol)
   Genes: 1028490_._4_._peg_._2704

13. Guanosine ribohydrolase, EC 3.2.2.1, 3.2.2.8
   H2O + Guanosine ⇌ D-Ribose + Guanine  (cytosol)
   Genes: 1028490_._4_._peg_._2704

14. GMP:diphosphate 5-phospho-alpha-D-ribosyltransferase, EC 2.4.2.22, 2.4.2.7, 2.4.2.8
   PRPP + Guanine → PPi + H+ + GMP  (cytosol)
   Genes: 1028490_._4_._peg_._752

15. inosine-5'-phosphate:NADP+ oxidoreductase (aminating), EC 1.6.6.8, 1.7.1.7
   NADPH + 2 H+ + GMP → NADP + NH3 + IMP  (cytosol)
   Genes: 1028490_._4_._peg_._3316

16. IMP:L-aspartate ligase (GDP-forming), EC 6.3.4.4
   GTP + L-Aspartate + IMP → Phosphate + GDP + 2 H+ + Adenylosuccinate  (cytosol)
   Genes: 1028490_._4_._peg_._3315

17. N6-(1,2-dicarboxyethyl)AMP AMP-lyase (fumarate-forming), EC 4.3.2.2
   Adenylosuccinate ⇌ AMP + Fumarate  (cytosol)
   Genes: 1028490_._4_._peg_._3314 or 1028490_._4_._peg_._3314

18. 1-(5'-Phosphoribosyl)-5-amino-4-(N-succinocarboxamide)-imidazole AMP-lyase, EC 4.3.2.2
   SAICAR ⇌ H+ + Fumarate + AICAR  (cytosol)
   Genes: 1028490_._4_._peg_._3314 or 1028490_._4_._peg_._3314

19. 10-Formyltetrahydrofolate:5'-phosphoribosyl-5-amino-4-imidazolecarboxamide formyltransferase, EC 2.1.2.3
   10-Formyltetrahydrofolate + AICAR ⇌ Tetrahydrofolate + FAICAR  (cytosol)
   Genes: 1028490_._4_._peg_._2806 and 1028490_._4_._peg_._2806

20. 10-Formyltetrahydrofolate:5'-phosphoribosylglycinamide formyltransferase, EC 2.1.2.2
   10-Formyltetrahydrofolate + GAR ⇌ H+ + Tetrahydrofolate + N-Formyl-GAR  (cytosol)
   Genes: 1028490_._4_._peg_._2807 or 1028490_._4_._peg_._2807

21. 5'-Phosphoribosylformylglycinamide:L-glutamine amido-ligase (ADP-forming), EC 6.3.5.3
   H2O + ATP + L-Glutamine + N-Formyl-GAR → ADP + Phosphate + L-Glutamate + H+ + 5'-Phosphoribosylformylglycinamidine  (cytosol)
   Genes: 1028490_._4_._peg_._2810 and 1028490_._4_._peg_._2811 and 1028490_._4_._peg_._2812

22. 2-(Formamido)-N1-(5-phosphoribosyl)acetamidine cyclo-ligase (ADP-forming), EC 6.3.3.1
   ATP + 5'-Phosphoribosylformylglycinamidine ⇌ ADP + Phosphate + H+ + AIR  (cytosol)
   Genes: 1028490_._4_._peg_._2808 or 1028490_._4_._peg_._2808

23. IMP 1,2-hydrolase (decyclizing), EC 2.1.2.3, 3.5.4.10
   H2O + IMP ⇌ FAICAR  (cytosol)
   Genes: 1028490_._4_._peg_._2806 and 1028490_._4_._peg_._2806

24. IMP:NAD+ oxidoreductase, EC 1.1.1.205
   H2O + NAD + IMP ⇌ NADH + H+ + XMP  (cytosol)
   Genes: 1028490_._4_._peg_._3241

25. Guanosine 3',5'-cyclic phosphate 5'-nucleotidohydrolase, EC 3.1.4.17, 3.1.4.35
   H2O + cGMP ⇌ H+ + GMP  (cytosol)
   Genes: 1028490_._4_._peg_._3300

26. ATP:GMP phosphotransferase, EC 2.7.4.8
   ATP + H+ + GMP ⇌ ADP + GDP  (cytosol)
   Genes: 1028490_._4_._peg_._1822 or 1028490_._4_._peg_._1822

27. IMP:diphosphate phospho-D-ribosyltransferase, EC 2.4.2.8
   PRPP + HYXN → PPi + H+ + IMP  (cytosol)
   Genes: 1028490_._4_._peg_._752

28. XMP:pyrophosphate phosphoribosyltransferase, EC 2.4.2.22, 2.4.2.8
   PRPP + XAN → PPi + H+ + XMP  (cytosol)
   Genes: 1028490_._4_._peg_._752 or 1028490_._4_._peg_._1319

29. Adenine aminohydrolase, EC 3.5.4.2
   H2O + H+ + Adenine → NH3 + HYXN  (cytosol)
   Genes: 1028490_._4_._peg_._3380

30. AMP:diphosphate phospho-D-ribosyltransferase, EC 2.4.2.7, 2.4.2.8
   PRPP + Adenine → PPi + AMP + H+  (cytosol)
   Genes: 1028490_._4_._peg_._1463 or 1028490_._4_._peg_._2233

31. 5-phosphoribosylamine:diphosphate phospho-alpha-D-ribosyltransferase (glutamate-amidating), EC 2.4.2.14
   H2O + L-Glutamine + PRPP → PPi + L-Glutamate + H+ + 5-Phosphoribosylamine  (cytosol)
   Genes: 1028490_._4_._peg_._2809 or 1028490_._4_._peg_._1857

32. 5-Phospho-D-ribosylamine:glycine ligase (ADP-forming), EC 6.3.4.13
   ATP + Glycine + 5-Phosphoribosylamine → ADP + Phosphate + H+ + GAR  (cytosol)
   Genes: 1028490_._4_._peg_._2805

33. ATP:GDP phosphotransferase, EC 2.7.4.6
   ATP + GDP ⇌ ADP + GTP  (cytosol)
   Genes: 1028490_._4_._peg_._472

34. 1-(5-Phosphoribosyl)-5-amino-4-carboxyimidazole:L-aspartate ligase (ADP-forming), EC 6.3.2.6
   ATP + L-Aspartate + 5'-Phosphoribosyl-4-carboxy-5-aminoimidazole → ADP + Phosphate + H+ + SAICAR  (cytosol)
   Genes: 1028490_._4_._peg_._2813 or 1028490_._4_._peg_._2808

35. ATP:IDP phosphotransferase, EC 2.7.4.6
   ATP + IDP ⇌ ADP + ITP  (cytosol)
   Genes: 1028490_._4_._peg_._472

36. ADPribose ribophosphohydrolase, EC 3.6.1.-, 3.6.1.13, 3.6.1.21
   H2O + ADPribose → AMP + 2 H+ + ribose-5-phosphate  (cytosol)
   Genes: 1028490_._4_._peg_._2314 or 1028490_._4_._peg_._2849

37. ATP:deoxyadenosine 5'-phosphotransferase, EC 2.7.1.76
   ATP + Deoxyadenosine ⇌ ADP + H+ + dAMP  (cytosol)
   Genes: (1028490_._4_._peg_._1205 or 1028490_._4_._peg_._1504) and (1028490_._4_._peg_._1205 or 1028490_._4_._peg_._1504)

38. ATP:dAMP phosphotransferase, EC 2.7.4.11, 2.7.4.3
   ATP + H+ + dAMP ⇌ ADP + dADP  (cytosol)
   Genes: 1028490_._4_._peg_._1240

39. ATP:dADP phosphotransferase, EC 2.7.4.6
   ATP + dADP ⇌ ADP + dATP  (cytosol)
   Genes: 1028490_._4_._peg_._472

40. 2'-Deoxyadenosine 5'-diphosphate:oxidized-thioredoxin 2'-oxidoreductase, EC 1.17.4.1
   ADP + trdrd → H2O + dADP + trdox  (cytosol)
   Genes: (1028490_._4_._peg_._25 or 1028490_._4_._peg_._26 or 1028490_._4_._peg_._911) and (1028490_._4_._peg_._27 or 1028490_._4_._peg_._912) and (1028490_._4_._peg_._2769 or 1028490_._4_._peg_._28)

41. ATP:GTP 3'-diphosphotransferase, EC 2.7.6.5
   ATP + GTP ⇌ AMP + 2 H+ + Guanosine 5'-triphosphate,3'-diphosphate  (cytosol)
   Genes: 1028490_._4_._peg_._2161 or (1028490_._4_._peg_._2352 or 1028490_._4_._peg_._521)

42. 2',3'-Cyclic AMP 3'-nucleotidohydrolase, EC 3.1.4.16
   H2O + 2',3'-Cyclic AMP → H+ + 3'-AMP  (cytosol)
   Genes: 1028490_._4_._peg_._3422

43. 2',3'-Cyclic GMP 3'-nucleotidohydrolase, EC 3.1.4.16
   H2O + 2',3'-Cyclic GMP → H+ + Gp  (cytosol)
   Genes: 1028490_._4_._peg_._3422

44. ATP:adenosine 5'-phosphotransferase, EC 2.7.1.20, 2.7.1.74
   ATP + Adenosine ⇌ ADP + AMP + H+  (cytosol)
   Genes: 1028490_._4_._peg_._1717

45. 2'-Deoxyguanosine 5'-diphosphate:oxidized-thioredoxin 2'-oxidoreductase, EC 1.17.4.1
   GDP + trdrd → H2O + dGDP + trdox  (cytosol)
   Genes: (1028490_._4_._peg_._25 or 1028490_._4_._peg_._26 or 1028490_._4_._peg_._911) and (1028490_._4_._peg_._27 or 1028490_._4_._peg_._912) and (1028490_._4_._peg_._2769 or 1028490_._4_._peg_._28)

46. 5-Hydroxyisourate amidohydrolase, EC 3.5.2.17
   H2O + 5-Hydroxyisourate → H+ + 5-Hydroxy-2-oxo-4-ureido-2,5-dihydro-1H-imidazole-5-carboxylate  (cytosol)
   Genes: 1028490_._4_._peg_._2796

47. rxn04457
   5-Hydroxy-2-oxo-4-ureido-2,5-dihydro-1H-imidazole-5-carboxylate → CO2 + (R)-Allantoin  (cytosol)

48. 2'-Deoxyadenosine 5'-triphosphate:oxydized-thioredoxin 2'-oxidoreductase, EC 1.17.4.2
   ATP + trdrd → H2O + dATP + trdox  (cytosol)
   Genes: 1028490_._4_._peg_._3008

Genes: 1028490_._4_._peg_._752, 1028490_._4_._peg_._1114, 1028490_._4_._peg_._647, 1028490_._4_._peg_._3314, 1028490_._4_._peg_._3300, 1028490_._4_._peg_._1598, 1028490_._4_._peg_._2161, 1028490_._4_._peg_._3316, 1028490_._4_._peg_._1240, 1028490_._4_._peg_._3380, 1028490_._4_._peg_._3008, 1028490_._4_._peg_._1205, 1028490_._4_._peg_._1504, 1028490_._4_._peg_._2704, 1028490_._4_._peg_._3755, 1028490_._4_._peg_._3756, 1028490_._4_._peg_._1463, 1028490_._4_._peg_._2233, 1028490_._4_._peg_._2809, 1028490_._4_._peg_._1857, 1028490_._4_._peg_._472, 1028490_._4_._peg_._3315, 1028490_._4_._peg_._1822, 1028490_._4_._peg_._2813, 1028490_._4_._peg_._2808, 1028490_._4_._peg_._1319, 1028490_._4_._peg_._2806, 1028490_._4_._peg_._2314, 1028490_._4_._peg_._2849, 1028490_._4_._peg_._2805, 1028490_._4_._peg_._25, 1028490_._4_._peg_._26, 1028490_._4_._peg_._911, 1028490_._4_._peg_._27, 1028490_._4_._peg_._912, 1028490_._4_._peg_._2769, 1028490_._4_._peg_._28, 1028490_._4_._peg_._2352, 1028490_._4_._peg_._521, 1028490_._4_._peg_._3422, 1028490_._4_._peg_._3241, 1028490_._4_._peg_._2810, 1028490_._4_._peg_._2811, 1028490_._4_._peg_._2812, 1028490_._4_._peg_._1717, 1028490_._4_._peg_._2796, 1028490_._4_._peg_._2807

Subsystem: Purine metabolism